SRR9219816.asm1 (Gibbons-Lab/2021_microbiome_course_data): Sterol Biosynthesis
Organism: an organism or community that the file does not name
7 reactions and 4 genes.
The model file names no subsystems; reactions are grouped by the subsystem or pathway that their identifiers have in BiGG, VMH, KEGG or MetaCyc, so a group may be only a fragment of its pathway.

1. Hydroxymethylglutaryl CoA reductase (HMGCOAR), EC 1.1.1.34
   CoA + R Mevalonate + 2 NADP+ ⇌ 2 H+ + Hydroxymethylglutaryl CoA + 2 NADPH  (cytosol)
   Genes: k141_35_48
   MetaNetX MNXR100659

2. Mevalonate kinase  atp (MEVK1), EC 2.7.1.36
   ATP + R Mevalonate → R 5 Phosphomevalonate + ADP + H+  (cytosol)
   Genes: k141_15_87
   Rhea 17065, 17066; KEGG R02245; MetaNetX MNXR101495

3. Phosphomevalonate kinase (PMEVK), EC 2.7.4.2
   R 5 Phosphomevalonate + ATP → R 5 Diphosphomevalonate + ADP  (cytosol)
   Genes: k141_15_89
   Rhea 16341, 16342; KEGG R03245; MetaNetX MNXR103043

4. Diphosphomevalonate decarboxylase (DPMVD), EC 4.1.1.33
   R 5 Diphosphomevalonate + ATP → ADP + CO2 + Isopentenyl diphosphate + Phosphate  (cytosol)
   Genes: k141_15_88
   Rhea 23732, 23733; KEGG R01121; MetaNetX MNXR97776

5. Mevalonate kinase  ctp (MEVK2), EC 2.7.1.36
   CTP + R Mevalonate → R 5 Phosphomevalonate + CDP + H+  (cytosol)
   Genes: k141_15_87
   MetaNetX MNXR101496

6. Mevalonate kinase  gtp (MEVK3), EC 2.7.1.36
   GTP + R Mevalonate → R 5 Phosphomevalonate + GDP + H+  (cytosol)
   Genes: k141_15_87
   MetaNetX MNXR101497

7. Mevalonate kinase  utp (MEVK4), EC 2.7.1.36
   R Mevalonate + UTP → R 5 Phosphomevalonate + H+ + UDP  (cytosol)
   Genes: k141_15_87
   MetaNetX MNXR101498

Genes: k141_15_88, k141_35_48, k141_15_87, k141_15_89